Carbon fixation pathways in prokaryotes in Yersinia pestis A1122
Subsystem of Path2Models BMID000000140738, a genome-scale metabolic model of Yersinia pestis A1122. It holds 26 reactions and 51 genes.
The model assigns no subsystems; reactions are grouped by the KEGG pathway of their KEGG reaction, so a group may be only a fragment of its pathway. Arrows are two-way because the pipeline did not curate directions.

reaction | equation | compartment | EC | gene rule | PMID
Succinate:CoA ligase (ADP-forming) | ADP + phosphate + succinyl-CoA(5-) <-> CoA + succinate(2-) + ATP | intracellular | 6.2.1.4, 6.2.1.5 | A1122_19430 or A1122_19435 | -
Succinate:(acceptor) oxidoreductase | H(+) + succinate(2-) + FAD <-> H(+) + FADH2 + fumarate(2-) | intracellular | 1.3.5.1, 1.3.99.1 | A1122_03330 or A1122_03335 or A1122_03340 or A1122_03345 or A1122_19400 or A1122_19405 or A1122_19410 or A1122_19415 | -
(S)-malate hydro-lyase (fumarate-forming) | H2O + fumarate(2-) <-> (S)-malate | intracellular | 4.2.1.2 | A1122_09260 or A1122_14825 | -
(S)-malate:NAD+ oxidoreductase | H(+) + NADH(2-) + oxaloacetate <-> NAD(+) + (S)-malate | intracellular | 1.1.1.299, 1.1.1.37, 1.1.1.38 | A1122_08320 | -
succinyl-CoA:malate CoA-transferase | succinyl-CoA(5-) + (S)-malate <-> (S)-malyl-CoA + succinate(2-) | intracellular | 2.8.3.- | A1122_19430 or A1122_19435 | -
(S)-3-Hydroxybutanoyl-CoA:NAD+ oxidoreductase | H(+) + NADH(2-) + acetoacetyl-CoA(4-) <-> (S)-3-hydroxybutanoyl-CoA(4-) + NAD(+) | intracellular | 1.1.1.157, 1.1.1.211, 1.1.1.35 | A1122_07015 or A1122_12310 | -
(S)-3-Hydroxybutanoyl-CoA hydro-lyase | H2O + crotonoyl-CoA(4-) <-> (S)-3-hydroxybutanoyl-CoA(4-) | intracellular | 4.2.1.-, 4.2.1.116, 4.2.1.17, 4.2.1.55 | A1122_07015 or A1122_12310 | -
5-methyltetrahydrofolate:NAD+ oxidoreductase | H(+) + NADH(2-) + (6R)-5,10-methylenetetrahydrofolate <-> 5-methyltetrahydrofolate(2-) + NAD(+) | intracellular | 1.5.1.20 | A1122_03690 or A1122_04560 | -
isocitrate hydro-lyase (cis-aconitate-forming) | H2O + cis-aconitate(3-) <-> isocitrate(3-) | intracellular | 4.2.1.3 | A1122_08830 or A1122_15040 | -
Isocitrate:NADP+ oxidoreductase (decarboxylating) | CO(2) + 2-oxoglutarate + NADPH <-> NADP(+) + isocitrate(3-) | intracellular | 1.1.1.42 | A1122_17675 | -
3-oxopropanoate:NADP+ oxidoreductase (CoA-malonylating) | H(+) + malonyl-CoA(5-) + NADPH <-> CoA + 3-oxopropanoate + NADP(+) | intracellular | 1.2.1.-, 1.2.1.18, 1.2.1.75 | A1122_13230 | -
5,10-methylenetetrahydrofolate:NADP+ oxidoreductase | (6R)-5,10-methylenetetrahydrofolate + NADP(+) <-> (6R)-5,10-methenyltetrahydrofolate + NADPH | intracellular | 1.5.1.5 | A1122_11405 | -
5,10-Methenyltetrahydrofolate 5-hydrolase (decyclizing) | H2O + (6R)-5,10-methenyltetrahydrofolate <-> H(+) + 10-formyltetrahydrofolate(2-) | intracellular | 3.5.4.9, 6.3.4.3 | A1122_11405 | -
Formate:tetrahydrofolate ligase (ADP-forming) | ATP + formate + (6S)-5,6,7,8-tetrahydrofolate <-> 10-formyltetrahydrofolate(2-) + ADP + phosphate | intracellular | 3.5.4.9, 6.3.4.3 | A1122_07210 or A1122_11430 or A1122_16990 | -
formate:NADP+ oxidoreductase | formate + NADP(+) <-> CO(2) + NADPH | intracellular | 1.2.1.2, 1.2.1.43 | A1122_03420 or A1122_05525 or A1122_05530 or A1122_05535 or A1122_05540 | -
phosphate:oxaloacetate carboxy-lyase (adding phosphate;phosphoenolpyruvate-forming) | H(+) + oxaloacetate + phosphate <-> CO(2) + H2O + phosphoenolpyruvate | intracellular | 4.1.1.31 | A1122_06170 or A1122_04450 | -
pyruvate:ferredoxin 2-oxidoreductase (CoA-acetylating) | H(+) + CO(2) + reduced ferredoxin + acetyl-CoA(4-) <-> CoA + oxidized ferredoxin + pyruvate | intracellular | 1.2.7.-, 1.2.7.1 | A1122_06225 or A1122_08805 or A1122_08810 or A1122_08815 or A1122_19040 or A1122_14475 | -
2-oxoglutarate:ferredoxin oxidoreductase (decarboxylating) | 2 H(+) + CO(2) + 2 reduced ferredoxin + succinyl-CoA(5-) <-> CoA + 2 oxidized ferredoxin + 2-oxoglutarate | intracellular | 1.2.7.3 | A1122_06225 or A1122_08815 or A1122_19420 or A1122_19425 | -
ATP:pyruvate,water phosphotransferase | H2O + pyruvate + ATP <-> 2 H(+) + AMP + phosphoenolpyruvate + phosphate | intracellular | 2.7.9.2 | A1122_14095 or A1122_14175 or A1122_15835 | -
citrate hydro-lyase (cis-aconitate-forming) | H2O + cis-aconitate(3-) <-> citrate | intracellular | 4.2.1.3, 4.2.1.4 | A1122_08830 or A1122_15040 | -
acetyl-CoA:oxaloacetate C-acetyltransferase [(pro-S)-carboxymethyl-forming, ADP-phosphorylating] | CoA + citrate + ATP <-> acetyl-CoA(4-) + oxaloacetate + ADP + phosphate | intracellular | 2.3.3.8, 4.1.3.6 | A1122_19395 | -
Acetate:CoA ligase (AMP-forming) | diphosphate(3-) + AMP + acetyl-CoA(4-) <-> CoA + acetate + ATP | intracellular | 6.2.1.1 | A1122_03880 | -
ATP:acetate phosphotransferase | acetyl phosphate(2-) + ADP <-> acetate + ATP | intracellular | 2.7.2.1, 2.7.2.15 | A1122_13290 | -
acetyl-CoA:phosphate acetyltransferase | CoA + acetyl phosphate(2-) <-> acetyl-CoA(4-) + phosphate | intracellular | 2.3.1.8 | A1122_13285 | -
Acetyl-CoA:carbon-dioxide ligase (ADP-forming) | H(+) + malonyl-CoA(5-) + ADP + phosphate <-> acetyl-CoA(4-) + ATP + bicarbonate | intracellular | 6.4.1.2 | A1122_07715 or A1122_07720 or A1122_12195 or A1122_20720 | -
3-Hydroxypropionyl-CoA hydro-lyase | H2O + acryloyl-CoA(4-) <-> 3-hydroxypropanoyl-CoA(4-) | intracellular | 4.2.1.116, 4.2.1.17 | A1122_07015 or A1122_12310 | -

Genes: A1122_03880, A1122_19430, A1122_19435, A1122_09260, A1122_14825, A1122_08830, A1122_15040, A1122_08320, A1122_07015, A1122_12310, A1122_13285, A1122_13290, A1122_17675, A1122_06170, A1122_04450, A1122_14095, A1122_14175, A1122_15835, A1122_07715, A1122_07720, A1122_12195, A1122_20720, A1122_13230, A1122_03330, A1122_03335, A1122_03340, A1122_03345, A1122_19400, A1122_19405, A1122_19410, A1122_19415, A1122_03690, A1122_04560, A1122_11405, A1122_07210, A1122_11430, A1122_16990, A1122_06225, A1122_08805, A1122_08810, A1122_08815, A1122_19040, A1122_14475, A1122_19395, A1122_19420, A1122_19425, A1122_03420, A1122_05525, A1122_05530, A1122_05535, A1122_05540